Cysteine and methionine metabolism in Mycolicibacterium mucogenicum DSM 44124
Subsystem of 1226753.6 (emmamglass/ProbioticsAndWomensHealth), a genome-scale metabolic model of Mycolicibacterium mucogenicum DSM 44124. It holds 25 reactions and 42 genes.
The model file names no subsystems; reactions are grouped by the subsystem or pathway that their identifiers have in BiGG, VMH, KEGG or MetaCyc, so a group may be only a fragment of its pathway.
The model names genes by KEGG entries, such as thef:E1B22_09150. These are probably homologs, not this organism's own genes.

- methylthioribose-1-phosphate + Adenine -> 5-Methylthioadenosine + Phosphate in the cytosol. S-Methyl-5'-Thioadenosine:Phosphate S-Methyl-5-Thio-Alpha-D-Ribosyl-Transferase (EC 2.4.2.28), encoded by thef:E1B22_09150 or thep:DYI95_005460 or myv:G155_25505.
- Putrescine + S-Adenosylmethioninamine <-> Spermidine + H+ + 5-Methylthioadenosine in the cytosol. Putrescine Aminopropyltransferase (EC 2.5.1.16), encoded by ncy:NOCYR_3687 or ifl:C1H71_08470 or msa:Mycsm_02222.
- Spermine + H+ + 5-Methylthioadenosine <-> Spermidine + S-Adenosylmethioninamine in the cytosol. S-Adenosylmethioninamine:Spermidine 3-Aminopropyltransferase (EC 2.5.1.16, 2.5.1.22), encoded by ncy:NOCYR_3687 or ifl:C1H71_08470 or msa:Mycsm_02222.
- Mercaptopyruvate + Sulfite <-> Pyruvate + H2S2O3 in the cytosol. 3-Mercaptopyruvate:cyanide sulfurtransferase (EC 2.8.1.2), encoded by mvq:MYVA_1425 or mdx:BTO20_30525 or mll:B1R94_12310 or gob:Gobs_1776 or gln:F1C58_10375 or rop:ROP_30000.
- L-Cystine + H2O <-> Thiocysteine + NH3 + Pyruvate in the cytosol. L-Cystine L-Cysteine-Lyase (Deaminating) (EC 4.4.1.1, 4.4.1.8), encoded by mgro:FZ046_15820 or fpe:Ferpe_0257.
- Acetyl-CoA + L-Serine <-> CoA + O-Acetyl-L-serine in the cytosol. Serine Acetyltransferase (EC 2.3.1.30), encoded by mye:AB431_27900 or cfus:CYFUS_002535 or mpl:Mpal_1220.
- H2S + O-Acetyl-L-serine -> Acetate + L-Cysteine in the cytosol. Cysteine Synthase (EC 2.5.1.47, 2.5.1.65), encoded by mjd:JDM601_1669 or mdx:BTO20_03595 or nfa:PNF1_240 or pfla:Pflav_073950.
- L-Cysteine + O2 <-> 3-Sulfinoalanine + H+ in the cytosol. Cysteine Dioxygenase (EC 1.13.11.20), encoded by msd:MYSTI_00948.
- 2-Oxoglutarate + 3-Sulfinoalanine <-> 3-Sulfinopyruvate + L-Glutamate in the cytosol. 3-Sulfino-L-Alanine:2-Oxoglutarate Aminotransferase (EC 2.6.1.1), encoded by taq:TO73_2338.
- 2-Oxoglutarate + L-Cysteate <-> 3-Sulfopyruvate + L-Glutamate in the cytosol. L-Cysteate:2-oxoglutarate aminotransferase (EC 2.6.1.1), encoded by taq:TO73_2338.
- L-Glutamate + Mercaptopyruvate <-> 2-Oxoglutarate + L-Cysteine in the cytosol. CGT (EC 2.6.1.1, 2.6.1.3), encoded by taq:TO73_2338.
- O-Acetyl-L-homoserine + L-Cysteine -> Acetate + H+ + Cystathionine in the cytosol. O-Acetyl-L-Homoserine Succinate-Lyase (Adding Cysteine) (EC 2.5.1.48), encoded by mll:B1R94_06240.
- L-Cysteine + O-Succinyl-L-homoserine -> (2R)-2-azaniumyl-4-{[(2R)-2-azaniumyl-2-carboxylatoethyl]sulfanyl}butanoate + Succinate + H+ in the cytosol. O-Succinylhomoserine (Thiol)-Lyase (EC 2.5.1.48, 4.2.99.9), encoded by mll:B1R94_06240.
- H2O + (2R)-2-azaniumyl-4-{[(2R)-2-azaniumyl-2-carboxylatoethyl]sulfanyl}butanoate -> NH3 + Pyruvate + Homocysteine in the cytosol. Beta-cystathionase (EC 4.4.1.8), encoded by fpe:Ferpe_0257.
- H2O + S-Adenosyl-homocysteine <-> Homocysteine + Adenosine in the cytosol. ADENOSYLHOMOCYSTEINASE-RXN (EC 3.3.1.1), encoded by mche:BB28_18385 or osp:Odosp_1429.
- 5-Methyltetrahydropteroyltri-L-glutamate + Homocysteine -> Tetrahydropteroyltri-L-glutamate + L-Methionine in the cytosol. 5-Methyltetrahydropteroyltriglutamate---Homocysteine S-Methyltransferase (EC 2.1.1.14), encoded by gry:D7I44_01340 or mmin:MMIN_27510.
- H2O + ATP + L-Methionine -> Phosphate + PPi + S-Adenosyl-L-methionine + H+ in the cytosol. Methionine Adenosyltransferase (EC 2.5.1.6), encoded by mll:B1R94_16175.
- S-Adenosyl-L-methionine + DNA cytosine <-> S-Adenosyl-homocysteine + DNA 5-methylcytosine + H+ in the cytosol. DNA (cytosine-5-)-methyltransferase (EC 2.1.1.37), encoded by amij:EQM06_00700 or ntp:CRH09_01595 or nca:Noca_4776 or sgq:SGLAD_v1c04160 or asd:AS9A_3675 or ank:AnaeK_3948.
- Homocysteine + 5-Methyltetrahydrofolate <-> L-Methionine + Tetrahydrofolate in the cytosol. 5-Methyltetrahydrofolate:L-homocysteine S-methyltransferase (EC 2.1.1.13), encoded by daa:AKL17_2636 or mmae:MMARE11_46560.
- H2O + L-Cysteine -> NH3 + Pyruvate + H+ + H2S in the cytosol. L-Cysteine Hydrogen-Sulfide-Lyase (Deaminating; Pyruvate-Forming) (EC 4.1.99.1, 4.4.1.1, 4.4.1.28), encoded by mgro:FZ046_15820 or fpe:Ferpe_0257.
- H2S + O-Acetyl-L-homoserine -> Acetate + Homocysteine in the cytosol. O-Acetyl-L-Homoserine:Hydrogen Sulfide S-(3-Amino-3-Carboxypropyl)Transferase (EC 2.5.1.49, 4.2.99.10), encoded by rva:Rvan_3579 or mgo:AFA91_30685.
- L-Serine <-> Dehydroalanine + H2O in the cytosol. L-Serine hydro-lyase (deaminating) (EC 4.3.1.17), encoded by mdx:BTO20_32595 or rop:ROP_15050.
- L-Homoserine + Succinyl-CoA -> CoA + O-Succinyl-L-homoserine in the cytosol. Homoserine O-Succinyltransferase (EC 2.3.1.46), encoded by mcht:MCHIJ_51620.
- O-Succinyl-L-homoserine + H2O -> NH3 + Succinate + H+ + 2-Oxobutyrate in the cytosol. METBALT-RXN (EC 2.5.1.48, 4.3.1.-), encoded by mll:B1R94_06240.
- Acetyl-CoA + L-Homoserine -> CoA + O-Acetyl-L-homoserine in the cytosol. Acetyl-CoA:L-homoserine O-acetyltransferase (EC 2.3.1.31), encoded by mcht:MCHIJ_51620.

Genes: amij:EQM06_00700, ntp:CRH09_01595, nca:Noca_4776, sgq:SGLAD_v1c04160, asd:AS9A_3675, ank:AnaeK_3948, thef:E1B22_09150, thep:DYI95_005460, myv:G155_25505, msd:MYSTI_00948, ncy:NOCYR_3687, ifl:C1H71_08470, msa:Mycsm_02222, mll:B1R94_06240, mche:BB28_18385, osp:Odosp_1429, mjd:JDM601_1669, mdx:BTO20_03595, nfa:PNF1_240, pfla:Pflav_073950, mvq:MYVA_1425, mdx:BTO20_30525, mll:B1R94_12310, gob:Gobs_1776, gln:F1C58_10375, rop:ROP_30000, mgro:FZ046_15820, fpe:Ferpe_0257, mye:AB431_27900, cfus:CYFUS_002535, mpl:Mpal_1220, mdx:BTO20_32595, rop:ROP_15050, rva:Rvan_3579, mgo:AFA91_30685, mll:B1R94_16175, mcht:MCHIJ_51620, gry:D7I44_01340, mmin:MMIN_27510, taq:TO73_2338, daa:AKL17_2636, mmae:MMARE11_46560